Peptide metabolism in Clostridium botulinum H04402 065
Subsystem of AGORA2 Clostridium botulinum H04402 065, a genome-scale metabolic model of Clostridium botulinum H04402 065, version 2.01. It holds 18 reactions and 9 genes.

1. Hydrolysis of L-alanyl-L-aspartate (ALAASP1c), EC 3.4.11.23
   L-alanyl-L-aspartate + H2O <=> L-alanine + L-aspartate  (cytosol)
   Genes: (H04402_RS18125 or WP_014522027.1 or H04402_RS17440) or (H04402_RS10045 or H04402_RS01880) or (H04402_RS14380 or H04402_RS10965 or H04402_RS07210) or H04402_RS17310

2. Hydrolysis of L-alanyl-L-glutamine (ALAGLN1c), EC 3.4.11.23
   L-alanyl-L-glutamine + H2O <=> L-alanine + L-glutamine  (cytosol)
   Genes: (H04402_RS17440 or WP_014522027.1 or H04402_RS18125) or (H04402_RS01880 or H04402_RS10045) or (H04402_RS14380 or H04402_RS10965 or H04402_RS07210) or H04402_RS17310

3. Hydrolysis of L-alanyl-L-glutamate (ALAGLU1c), EC 3.4.11.23
   L-alanyl-L-glutamate + H2O <=> L-alanine + L-glutamate  (cytosol)
   Genes: (WP_014522027.1 or H04402_RS18125 or H04402_RS17440) or (H04402_RS10045 or H04402_RS01880) or (H04402_RS07210 or H04402_RS10965 or H04402_RS14380) or H04402_RS17310

4. Hydrolysis of L-alanylglycine (ALAGLY1c), EC 3.4.11.23
   L-alanylglycine + H2O <=> L-alanine + Glycine  (cytosol)
   Genes: (H04402_RS17440 or WP_014522027.1 or H04402_RS18125) or (H04402_RS01880 or H04402_RS10045) or (H04402_RS10965 or H04402_RS07210 or H04402_RS14380) or H04402_RS17310

5. Hydrolysis of L-alanyl-L-histidine (ALAHIS1c), EC 3.4.11.23
   L-alanyl-L-histidine + H2O <=> L-alanine + L-histidine  (cytosol)
   Genes: (H04402_RS17440 or WP_014522027.1 or H04402_RS18125) or (H04402_RS10045 or H04402_RS01880) or (H04402_RS07210 or H04402_RS10965 or H04402_RS14380) or H04402_RS17310

6. Hydrolysis of L-alanyl-L-leucine (ALALEU1c), EC 3.4.11.23
   L-alanyl-L-leucine + H2O <=> L-alanine + L-leucine  (cytosol)
   Genes: (H04402_RS18125 or WP_014522027.1 or H04402_RS17440) or (H04402_RS01880 or H04402_RS10045) or (H04402_RS10965 or H04402_RS07210 or H04402_RS14380) or H04402_RS17310

7. Hydrolysis of L-alanyl-L-threonine (ALATHR1c), EC 3.4.11.23
   L-alanyl-L-threonine + H2O <=> L-alanine + L-threonine  (cytosol)
   Genes: (H04402_RS17440 or H04402_RS18125 or WP_014522027.1) or (H04402_RS01880 or H04402_RS10045) or (H04402_RS14380 or H04402_RS10965 or H04402_RS07210) or H04402_RS17310

8. Hydrolysis of L-methionyl-L-alanine (METALA1c), EC 3.4.11.23
   H2O + L-methionyl-L-alanine <=> L-alanine + L-methionine  (cytosol)
   Genes: (H04402_RS17440 or H04402_RS18125 or WP_014522027.1) or (H04402_RS01880 or H04402_RS10045) or (H04402_RS14380 or H04402_RS10965 or H04402_RS07210) or H04402_RS17310

9. Hydrolysis of Glycyl-L-methionine (GLYMET1c), EC 3.4.11.23
   Glycyl-L-methionine + H2O <=> Glycine + L-methionine  (cytosol)
   Genes: (WP_014522027.1 or H04402_RS18125 or H04402_RS17440) or (H04402_RS01880 or H04402_RS10045) or (H04402_RS10965 or H04402_RS07210 or H04402_RS14380) or H04402_RS17310

10. Hydrolysis of Glycyl-L-asparagine (GLYASN1c), EC 3.4.11.23
   Glycyl-L-asparagine + H2O <=> L-asparagine + Glycine  (cytosol)
   Genes: (H04402_RS17440 or H04402_RS18125 or WP_014522027.1) or (H04402_RS01880 or H04402_RS10045) or (H04402_RS14380 or H04402_RS07210 or H04402_RS10965) or H04402_RS17310

11. Hydrolysis of Glycyl-L-aspartate (GLYASP1c), EC 3.4.11.23
   Glycyl-L-aspartate + H2O <=> L-aspartate + Glycine  (cytosol)
   Genes: (H04402_RS17440 or H04402_RS18125 or WP_014522027.1) or (H04402_RS01880 or H04402_RS10045) or (H04402_RS14380 or H04402_RS10965 or H04402_RS07210) or H04402_RS17310

12. Hydrolysis of Glycyl-L-glutamine (GLYGLN1c), EC 3.4.11.23
   Glycyl-L-glutamine + H2O <=> L-glutamine + Glycine  (cytosol)
   Genes: (H04402_RS17440 or H04402_RS18125 or WP_014522027.1) or (H04402_RS10045 or H04402_RS01880) or (H04402_RS07210 or H04402_RS10965 or H04402_RS14380) or H04402_RS17310

13. Hydrolysis of Glycyl-L-glutamate (GLYGLU1c), EC 3.4.11.23
   Glycyl-L-glutamate + H2O <=> L-glutamate + Glycine  (cytosol)
   Genes: (H04402_RS17440 or WP_014522027.1 or H04402_RS18125) or (H04402_RS10045 or H04402_RS01880) or (H04402_RS10965 or H04402_RS07210 or H04402_RS14380) or H04402_RS17310

14. Hydrolysis of Glycylleucine (GLYLEUHYDROc), EC 3.4.11.2
   Glycylleucine + H2O <=> Glycine + L-leucine  (cytosol)
   Genes: (H04402_RS18125 or WP_014522027.1 or H04402_RS17440) or (H04402_RS01880 or H04402_RS10045) or (H04402_RS14380 or H04402_RS07210 or H04402_RS10965) or H04402_RS17310

15. Hydrolysis of Glycylphenylalanine (GLYPHEHYc), EC 3.4.11.2
   Glycylphenylalanine + H2O <=> Glycine + L-phenylalanine  (cytosol)
   Genes: (WP_014522027.1 or H04402_RS18125 or H04402_RS17440) or (H04402_RS10045 or H04402_RS01880) or (H04402_RS10965 or H04402_RS07210 or H04402_RS14380) or H04402_RS17310

16. Hydrolysis of Prolylglycine (GLYPROPRO1c), EC 3.4.13.18
   Glycylproline + H2O <=> Glycine + L-proline  (cytosol)
   Genes: (H04402_RS18125 or WP_014522027.1 or H04402_RS17440) or (H04402_RS01880 or H04402_RS10045) or (H04402_RS14380 or H04402_RS10965 or H04402_RS07210) or H04402_RS17310

17. Hydrolysis of Glycyl-L-tyrosine (GLYTYR1c), EC 3.4.11.23
   Glycyl-L-tyrosine + H2O <=> Glycine + L-tyrosine  (cytosol)
   Genes: (H04402_RS18125 or WP_014522027.1 or H04402_RS17440) or (H04402_RS01880 or H04402_RS10045) or (H04402_RS07210 or H04402_RS10965 or H04402_RS14380) or H04402_RS17310

18. Gly-Cys aminopeptidase (AMPTASEGC)
   Gly-Cys + H2O => L-cysteine + Glycine  (cytosol)
   Genes: (H04402_RS17440 or WP_014522027.1 or H04402_RS18125) or (H04402_RS01880 or H04402_RS10045) or (H04402_RS14380 or H04402_RS07210 or H04402_RS10965) or H04402_RS17310

Genes: H04402_RS18125, WP_014522027.1, H04402_RS17440, H04402_RS10045, H04402_RS01880, H04402_RS14380, H04402_RS10965, H04402_RS07210, H04402_RS17310